Porphyrin and chlorophyll metabolism in an organism or community that the file does not name
Subsystem of bin49.mdl (vicru93/Community-scale-metabolic-modelling-in-AD), a genome-scale metabolic model of an organism or community that the file does not name. It holds 18 reactions and 2 genes.
The model file names no subsystems; reactions are grouped by the subsystem or pathway that their identifiers have in BiGG, VMH, KEGG or MetaCyc, so a group may be only a fragment of its pathway.

1. ATP:cob(I)yrinic acid-a,c-diamide Cobeta-adenosyltransferase, EC 2.5.1.17
   ATP + H+ + Cob(I)yrinate diamide => Triphosphate + Adenosyl cobyrinate diamide  (cytosol)
   Genes: bin49.fa_assembly.RAST.CDS.1222 and bin49.fa_assembly.RAST.CDS.1222_mRNA

2. [c0], EC 2.5.1.17
   2 ATP + Reduced-Flavoproteins + 2 Cbi(II) <=> 3 H+ + 2 Triphosphate + 2 Adenosyl cobinamide + Oxidized-Flavoproteins  (cytosol)
   Genes: bin49.fa_assembly.RAST.CDS.1222 and bin49.fa_assembly.RAST.CDS.1222_mRNA

3. ATP:cob(I)alamin Co-beta-adenosyltransferase, EC 2.5.1.17
   ATP + Cbl <=> Calomide + Triphosphate  (cytosol)
   Genes: bin49.fa_assembly.RAST.CDS.1222 and bin49.fa_assembly.RAST.CDS.1222_mRNA

4. Adenosyl cobinamide kinase, EC 2.7.1.156
   ATP + Adenosyl cobinamide => Adenosyl cobinamide phosphate + ADP + H+  (cytosol)

5. Adenosyl cobinamide phosphate guanyltransferase, EC 2.7.7.62
   GTP + Adenosyl cobinamide phosphate => Adenosylcobinamide-GDP + PPi + H+  (cytosol)

6. Adenosylcobalamin 5'-phosphate synthase, EC 2.7.8.26
   alpha-Ribazole + Adenosylcobinamide-GDP => H+ + GMP + Calomide  (cytosol)

7. ATP:cobinamide Cobeta-adenosyltransferase, EC 2.5.1.17
   ATP + H+ + Cobinamide => Triphosphate + Adenosyl cobinamide  (cytosol)
   Genes: bin49.fa_assembly.RAST.CDS.1222 and bin49.fa_assembly.RAST.CDS.1222_mRNA

8. 5-aminolevulinate hydro-lyase (adding 5-aminolevulinate and cyclizing; porphobilinogen-forming), EC 4.2.1.24
   2 5-Aminolevulinate => 2 H2O + H+ + Porphobilinogen  (cytosol)

9. porphobilinogen:(4-[2-carboxyethyl]-3-[carboxymethyl]pyrrol-2-yl)methyltransferase (hydrolysing), EC 2.5.1.61, 4.3.1.8
   4 Porphobilinogen + H2O => Hydroxymethylbilane + 4 NH3  (cytosol)

10. Hydroxymethylbilane hydro-lyase(cyclizing), EC 4.2.1.75
   Hydroxymethylbilane => UroporphyrinogenIII + H2O  (cytosol)

11. S-Adenosyl-L-methionine:uroporphyrin-III C-methyltransferase, EC 2.1.1.107
   2 S-Adenosyl-L-methionine + UroporphyrinogenIII => 2 S-Adenosyl-homocysteine + H+ + Precorrin 2  (cytosol)

12. S-Adenosyl-L-methionine:uroporphyrin-III C-methyltransferase, EC 1.3.1.76
   Precorrin 2 + NAD => Sirohydrochlorin + NADH + 2 H+  (cytosol)

13. S-Adenosyl-L-methionine:uroporphyrin-III C-methyltransferase, EC 4.99.1.4
   Sirohydrochlorin + Fe2+ => 2 H+ + Siroheme  (cytosol)

14. Uroporphyrinogen-III carboxy-lyase, EC 4.1.1.37
   4 H+ + UroporphyrinogenIII => 4 CO2 + CoproporphyrinogenIII  (cytosol)

15. coproporphyrinogen-III:S-adenosyl-L-methionine oxidoreductase(decarboxylating), EC 1.3.98.3, 1.3.99.22
   CoproporphyrinogenIII + 2 S-Adenosyl-L-methionine => 2 CO2 + 2 L-Methionine + ProtoporphyrinogenIX + 2 5'-Deoxyadenosine  (cytosol)

16. Nicotinate-nucleotide:dimethylbenzimidazole phospho-D-ribosyltransferase, EC 2.4.2.21
   Nicotinate ribonucleotide + Dimethylbenzimidazole => H+ + Niacin + alpha-Ribazole 5'-phosphate  (cytosol)

17. alpha-ribazole 5-phosphate phosphatase, EC 3.1.3.73
   alpha-Ribazole 5'-phosphate + H2O => alpha-Ribazole + Phosphate  (cytosol)

18. protoheme ferro-lyase (protoporphyrin-forming), EC 4.99.1.1
   Protoporphyrin + Fe2+ => Heme + 2 H+  (cytosol)